A KEGG organism pathway
Organism: Pseudonocardia sp. EC080610-09 (Prokaryotes > Bacteria > Actinomycetota > Pseudonocardia)
Derived from the reference map by orthology, which does not show that the pathway is active here.

[Reaction sequence 1]
Step 1: Pyruvate => (S)-2-Acetolactate. (S)-2-Acetolactate + CO2 <=> 2 Pyruvate (R00226, EC 2.2.1.6). Catalysed by acetolactate synthase I/II/III large subunit: AD006_11625, AD006_21050, AD006_21950, AD006_23600, AD006_29230; acetolactate synthase I/III small subunit: AD006_11630.
Step 2: (S)-2-Acetolactate <=> 3-Hydroxy-3-methyl-2-oxobutanoic acid (R05071, EC 1.1.1.86). Catalysed by ketol-acid reductoisomerase: AD006_00305, AD006_11635.
Step 3: 3-Hydroxy-3-methyl-2-oxobutanoic acid => (R)-2,3-Dihydroxy-3-methylbutanoate. (R)-2,3-Dihydroxy-3-methylbutanoate + NADP+ <=> 3-Hydroxy-3-methyl-2-oxobutanoic acid + NADPH + H+ (R04440, EC 1.1.1.86). Catalysed by ketol-acid reductoisomerase: AD006_00305, AD006_11635.
Alternative to steps 2-3: (S)-2-Acetolactate => (R)-2,3-Dihydroxy-3-methylbutanoate. (R)-2,3-Dihydroxy-3-methylbutanoate + NADP+ <=> (S)-2-Acetolactate + NADPH + H+ (R04439, EC 1.1.1.86). Catalysed by ketol-acid reductoisomerase: AD006_00305, AD006_11635.
Step 4: (R)-2,3-Dihydroxy-3-methylbutanoate => 3-Methyl-2-oxobutanoic acid. (R)-2,3-Dihydroxy-3-methylbutanoate <=> 3-Methyl-2-oxobutanoic acid + H2O (R04441, EC 4.2.1.9). Catalysed by dihydroxy-acid dehydratase: AD006_11610.
Step 5: 3-Methyl-2-oxobutanoic acid <=> L-Valine. L-Valine + 2-Oxoglutarate <=> 3-Methyl-2-oxobutanoic acid + L-Glutamate (R01214, EC 2.6.1.42). Catalysed by branched-chain amino acid aminotransferase: AD006_14935.
Step 6: New starting compound: 2-Oxobutanoate => (S)-2-Aceto-2-hydroxybutanoate. Pyruvate + 2-Oxobutanoate <=> (S)-2-Aceto-2-hydroxybutanoate + CO2 (R08648, EC 2.2.1.6). Catalysed by acetolactate synthase I/II/III large subunit: AD006_11625, AD006_21050, AD006_21950, AD006_23600, AD006_29230; acetolactate synthase I/III small subunit: AD006_11630.
Step 7: (S)-2-Aceto-2-hydroxybutanoate <=> (R)-3-Hydroxy-3-methyl-2-oxopentanoate (R05069, EC 1.1.1.86). Catalysed by ketol-acid reductoisomerase: AD006_00305, AD006_11635.
Step 8: (R)-3-Hydroxy-3-methyl-2-oxopentanoate => (R)-2,3-Dihydroxy-3-methylpentanoate. (R)-2,3-Dihydroxy-3-methylpentanoate + NADP+ <=> (R)-3-Hydroxy-3-methyl-2-oxopentanoate + NADPH + H+ (R05068, EC 1.1.1.86). Catalysed by ketol-acid reductoisomerase: AD006_00305, AD006_11635.
Step 9: (R)-2,3-Dihydroxy-3-methylpentanoate => (S)-3-Methyl-2-oxopentanoic acid. (R)-2,3-Dihydroxy-3-methylpentanoate <=> (S)-3-Methyl-2-oxopentanoic acid + H2O (R05070, EC 4.2.1.9). Catalysed by dihydroxy-acid dehydratase: AD006_11610.
Step 10: (S)-3-Methyl-2-oxopentanoic acid <=> L-Isoleucine. L-Isoleucine + 2-Oxoglutarate <=> (S)-3-Methyl-2-oxopentanoic acid + L-Glutamate (R02199, EC 2.6.1.42). Catalysed by branched-chain amino acid aminotransferase: AD006_14935.

[Reaction sequence 2]
Step 1: L-Aspartate => 4-Phospho-L-aspartate. ATP + L-Aspartate <=> ADP + 4-Phospho-L-aspartate (R00480, EC 2.7.2.4). Catalysed by aspartate kinase: AD006_03835.
Step 2: 4-Phospho-L-aspartate => L-Aspartate 4-semialdehyde. L-Aspartate 4-semialdehyde + Orthophosphate + NADP+ <=> 4-Phospho-L-aspartate + NADPH + H+ (R02291, EC 1.2.1.11). Catalysed by aspartate-semialdehyde dehydrogenase: AD006_03830.
Step 3: L-Aspartate 4-semialdehyde => (2S,4S)-4-Hydroxy-2,3,4,5-tetrahydrodipicolinate. L-Aspartate 4-semialdehyde + Pyruvate <=> (2S,4S)-4-Hydroxy-2,3,4,5-tetrahydrodipicolinate + H2O (R10147, EC 4.3.3.7). Catalysed by 4-hydroxy-tetrahydrodipicolinate synthase: AD006_13180, AD006_25040, AD006_25120, AD006_25735, AD006_29870, AD006_29895.
Step 4: (2S,4S)-4-Hydroxy-2,3,4,5-tetrahydrodipicolinate => 2,3,4,5-Tetrahydrodipicolinate. 2,3,4,5-Tetrahydrodipicolinate + NAD+ + H2O <=> (2S,4S)-4-Hydroxy-2,3,4,5-tetrahydrodipicolinate + NADH + H+ (R04198, EC 1.17.1.8). Catalysed by 4-hydroxy-tetrahydrodipicolinate reductase: AD006_25795. Alternatively: 2,3,4,5-Tetrahydrodipicolinate + NADP+ + H2O <=> (2S,4S)-4-Hydroxy-2,3,4,5-tetrahydrodipicolinate + NADPH + H+ (R04199, EC 1.17.1.8). Catalysed by 4-hydroxy-tetrahydrodipicolinate reductase: AD006_25795.
Step 5: 2,3,4,5-Tetrahydrodipicolinate => N-Succinyl-2-L-amino-6-oxoheptanedioate. Succinyl-CoA + 2,3,4,5-Tetrahydrodipicolinate + H2O <=> CoA + N-Succinyl-2-L-amino-6-oxoheptanedioate (R04365, EC 2.3.1.117). Catalysed by 2,3,4,5-tetrahydropyridine-2,6-dicarboxylate N-succinyltransferase: AD006_01265.
Step 6: N-Succinyl-2-L-amino-6-oxoheptanedioate => N-Succinyl-LL-2,6-diaminoheptanedioate. N-Succinyl-LL-2,6-diaminoheptanedioate + 2-Oxoglutarate <=> N-Succinyl-2-L-amino-6-oxoheptanedioate + L-Glutamate (R04475, EC 2.6.1.17). Catalysed by acetylornithine/N-succinyldiaminopimelate aminotransferase: AD006_21495; N-succinyldiaminopimelate aminotransferase: AD006_06865.
Step 7: N-Succinyl-LL-2,6-diaminoheptanedioate => LL-2,6-Diaminoheptanedioate. N-Succinyl-LL-2,6-diaminoheptanedioate + H2O <=> Succinate + LL-2,6-Diaminoheptanedioate (R02734, EC 3.5.1.18). Catalysed by succinyl-diaminopimelate desuccinylase: AD006_01255, AD006_19880.
Step 8: LL-2,6-Diaminoheptanedioate <=> meso-2,6-Diaminoheptanedioate (R02735, EC 5.1.1.7). Catalysed by diaminopimelate epimerase: AD006_25480.
Step 9: meso-2,6-Diaminoheptanedioate => L-Lysine. meso-2,6-Diaminoheptanedioate <=> L-Lysine + CO2 (R00451, EC 4.1.1.20). Catalysed by diaminopimelate decarboxylase: AD006_10845, AD006_11285.

[Reaction sequence 3 (genes listed for only part of it)]
Step 1: L-Aspartate => 4-Phospho-L-aspartate. Reaction R00480 (AD006_03835), as in step 1 of reaction sequence 2.
Step 2: 4-Phospho-L-aspartate => L-Aspartate 4-semialdehyde. Reaction R02291 (AD006_03830), as in step 2 of reaction sequence 2.
Step 3: L-Aspartate 4-semialdehyde => L-Homoserine. L-Homoserine + NAD+ <=> L-Aspartate 4-semialdehyde + NADH + H+ (R01773, EC 1.1.1.3). Catalysed by homoserine dehydrogenase: AD006_10850. Alternatively: L-Homoserine + NADP+ <=> L-Aspartate 4-semialdehyde + NADPH + H+ (R01775, EC 1.1.1.3). Catalysed by homoserine dehydrogenase: AD006_10850.
Step 4: L-Homoserine => O-Succinyl-L-homoserine. Succinyl-CoA + L-Homoserine <=> CoA + O-Succinyl-L-homoserine (R01777, EC 2.3.1.46). Catalysed by homoserine O-acetyltransferase/O-succinyltransferase: AD006_10235, AD006_13465, AD006_21960, AD006_25930.
Step 5: O-Succinyl-L-homoserine => L-Cystathionine. O-Succinyl-L-homoserine + L-Cysteine <=> L-Cystathionine + Succinate (R03260, EC 2.5.1.48). Catalysed by cystathionine gamma-synthase: AD006_01630.
Step 6: From the product of step 3: L-Homoserine => O-Phospho-L-homoserine. ATP + L-Homoserine <=> ADP + O-Phospho-L-homoserine (R01771, EC 2.7.1.39). Catalysed by homoserine kinase: AD006_10860.
Step 7: O-Phospho-L-homoserine => L-Cystathionine. Reaction R13363. No gene is listed for this step.
Step 8: L-Cystathionine => L-Homocysteine. L-Cystathionine + H2O <=> L-Homocysteine + Ammonia + Pyruvate (R01286, EC 4.4.1.13). Catalysed by cysteine-S-conjugate beta-lyase: AD006_10015.
Step 9: L-Homocysteine => L-Methionine. 5-Methyltetrahydrofolate + L-Homocysteine <=> Tetrahydrofolate + L-Methionine (R00946, EC 2.1.1.13). Catalysed by 5-methyltetrahydrofolate--homocysteine methyltransferase: metH (AD006_18655). Alternatively: 5-Methyltetrahydropteroyltri-L-glutamate + L-Homocysteine <=> Tetrahydropteroyltri-L-glutamate + L-Methionine (R04405, EC 2.1.1.14). Catalysed by 5-methyltetrahydropteroyltriglutamate--homocysteine methyltransferase: AD006_08040.

[Reaction sequence 4]
Step 1: 5-Phospho-alpha-D-ribose 1-diphosphate => 1-(5-Phospho-D-ribosyl)-ATP. 1-(5-Phospho-D-ribosyl)-ATP + Diphosphate <=> ATP + 5-Phospho-alpha-D-ribose 1-diphosphate (R01071, EC 2.4.2.17). Catalysed by ATP phosphoribosyltransferase: AD006_18670.
Step 2: 1-(5-Phospho-D-ribosyl)-ATP => Phosphoribosyl-AMP. 1-(5-Phospho-D-ribosyl)-ATP + H2O <=> Phosphoribosyl-AMP + Diphosphate (R04035, EC 3.6.1.31). Catalysed by phosphoribosyl-ATP pyrophosphohydrolase: hisE (AD006_18665).
Step 3: Phosphoribosyl-AMP => 5-(5-Phospho-D-ribosylaminoformimino)-1-(5-phosphoribosyl)-imidazole-4-carboxamide. Phosphoribosyl-AMP + H2O <=> 5-(5-Phospho-D-ribosylaminoformimino)-1-(5-phosphoribosyl)-imidazole-4-carboxamide (R04037, EC 3.5.4.19). Catalysed by phosphoribosyl-AMP cyclohydrolase: AD006_22950.
Step 4: 5-(5-Phospho-D-ribosylaminoformimino)-1-(5-phosphoribosyl)-imidazole-4-carboxamide <=> N-(5'-Phospho-D-1'-ribulosylformimino)-5-amino-1-(5''-phospho-D-ribosyl)-4-imidazolecarboxamide (R04640, EC 5.3.1.16). Catalysed by phosphoribosyl isomerase A: AD006_22960.
Step 5: N-(5'-Phospho-D-1'-ribulosylformimino)-5-amino-1-(5''-phospho-D-ribosyl)-4-imidazolecarboxamide => D-erythro-1-(Imidazol-4-yl)glycerol 3-phosphate. N-(5'-Phospho-D-1'-ribulosylformimino)-5-amino-1-(5''-phospho-D-ribosyl)-4-imidazolecarboxamide + L-Glutamine <=> D-erythro-1-(Imidazol-4-yl)glycerol 3-phosphate + 1-(5'-Phosphoribosyl)-5-amino-4-imidazolecarboxamide + L-Glutamate (R04558, EC 4.3.2.10). Catalysed by imidazole glycerol-phosphate synthase subunit HisF: AD006_22955; imidazole glycerol-phosphate synthase subunit HisH: AD006_23000.
Step 6: D-erythro-1-(Imidazol-4-yl)glycerol 3-phosphate => 3-(Imidazol-4-yl)-2-oxopropyl phosphate. D-erythro-1-(Imidazol-4-yl)glycerol 3-phosphate <=> 3-(Imidazol-4-yl)-2-oxopropyl phosphate + H2O (R03457, EC 4.2.1.19). Catalysed by imidazoleglycerol-phosphate dehydratase: AD006_23025.
Step 7: 3-(Imidazol-4-yl)-2-oxopropyl phosphate => L-Histidinol phosphate. L-Histidinol phosphate + 2-Oxoglutarate <=> 3-(Imidazol-4-yl)-2-oxopropyl phosphate + L-Glutamate (R03243, EC 2.6.1.9). Catalysed by histidinol-phosphate aminotransferase: AD006_04595, AD006_22510, AD006_23030.
Step 8: L-Histidinol phosphate => L-Histidinol. L-Histidinol phosphate + H2O <=> L-Histidinol + Orthophosphate (R03013, EC 3.1.3.15). Catalysed by histidinol-phosphatase: AD006_10175.
Step 9: L-Histidinol => L-Histidinal. L-Histidinol + NAD+ <=> L-Histidinal + NADH + H+ (R03012, EC 1.1.1.23). Catalysed by histidinol dehydrogenase: AD006_23035.
Step 10: L-Histidinal => L-Histidine. L-Histidinal + H2O + NAD+ <=> L-Histidine + NADH + H+ (R01163, EC 1.1.1.23). Catalysed by histidinol dehydrogenase: AD006_23035.

[Reaction sequence 5]
Step 1: Glycerone phosphate <=> D-Glyceraldehyde 3-phosphate. D-Glyceraldehyde 3-phosphate <=> Glycerone phosphate (R01015, EC 5.3.1.1). Catalysed by triosephosphate isomerase (TIM): AD006_16955.
Step 2: D-Glyceraldehyde 3-phosphate <=> 3-Phospho-D-glyceroyl phosphate. D-Glyceraldehyde 3-phosphate + Orthophosphate + NAD+ <=> 3-Phospho-D-glyceroyl phosphate + NADH + H+ (R01061, EC 1.2.1.12). Catalysed by glyceraldehyde 3-phosphate dehydrogenase (phosphorylating): AD006_16945.
Step 3: 3-Phospho-D-glyceroyl phosphate <=> 3-Phospho-D-glycerate. ATP + 3-Phospho-D-glycerate <=> ADP + 3-Phospho-D-glyceroyl phosphate (R01512, EC 2.7.2.3). Catalysed by phosphoglycerate kinase: pgk (AD006_16950).
Step 4: 3-Phospho-D-glycerate <=> 2-Phospho-D-glycerate. 2-Phospho-D-glycerate <=> 3-Phospho-D-glycerate (R01518, EC 5.4.2.11). Catalysed by 2,3-bisphosphoglycerate-dependent phosphoglycerate mutase: AD006_08610; 2,3-bisphosphoglycerate-dependent phosphoglycerate mutase: AD006_22760.
Step 5: 2-Phospho-D-glycerate <=> Phosphoenolpyruvate. 2-Phospho-D-glycerate <=> Phosphoenolpyruvate + H2O (R00658, EC 4.2.1.11). Catalysed by enolase 1/2/3: eno (AD006_01775).
Step 6: Phosphoenolpyruvate => Pyruvate. ATP + Pyruvate <=> ADP + Phosphoenolpyruvate (R00200, EC 2.7.1.40). Catalysed by pyruvate kinase: AD006_22900.

[Reaction sequence 6]
Step 1: L-Glutamate => N-Acetyl-L-glutamate. Acetyl-CoA + L-Glutamate <=> CoA + N-Acetyl-L-glutamate (R00259, EC 2.3.1.1). Catalysed by amino-acid N-acetyltransferase: AD006_25695; glutamate N-acetyltransferase / amino-acid N-acetyltransferase: AD006_21505.
Step 2: N-Acetyl-L-glutamate => N-Acetyl-L-glutamate 5-phosphate. ATP + N-Acetyl-L-glutamate <=> ADP + N-Acetyl-L-glutamate 5-phosphate (R02649, EC 2.7.2.8). Catalysed by acetylglutamate kinase: AD006_21500.
Step 3: N-Acetyl-L-glutamate 5-phosphate => N-Acetyl-L-glutamate 5-semialdehyde. N-Acetyl-L-glutamate 5-semialdehyde + Orthophosphate + NADP+ <=> N-Acetyl-L-glutamate 5-phosphate + NADPH + H+ (R03443, EC 1.2.1.38). Catalysed by N-acetyl-gamma-glutamyl-phosphate reductase: AD006_21510.
Step 4: N-Acetyl-L-glutamate 5-semialdehyde => N-Acetylornithine. N-Acetylornithine + 2-Oxoglutarate <=> N-Acetyl-L-glutamate 5-semialdehyde + L-Glutamate (R02283, EC 2.6.1.11). Catalysed by acetylornithine/N-succinyldiaminopimelate aminotransferase: AD006_21495.
Step 5: N-Acetylornithine => L-Ornithine. N-Acetylornithine + L-Glutamate <=> L-Ornithine + N-Acetyl-L-glutamate (R02282, EC 2.3.1.35). Catalysed by glutamate N-acetyltransferase / amino-acid N-acetyltransferase: AD006_21505.

[Reaction sequence 7]
Step 1: D-Fructose 6-phosphate + D-Glyceraldehyde 3-phosphate <=> D-Erythrose 4-phosphate + D-Xylulose 5-phosphate (R01067, EC 2.2.1.1). Catalysed by transketolase: AD006_00705, AD006_00710, AD006_17020, AD006_20950.
Step 2: D-Erythrose 4-phosphate + D-Fructose 6-phosphate <=> Sedoheptulose 7-phosphate + D-Glyceraldehyde 3-phosphate. Sedoheptulose 7-phosphate + D-Glyceraldehyde 3-phosphate <=> D-Erythrose 4-phosphate + D-Fructose 6-phosphate (R08575, EC 2.2.1.2). Catalysed by transaldolase: AD006_17015.
Step 3: Sedoheptulose 7-phosphate + D-Glyceraldehyde 3-phosphate <=> D-Ribose 5-phosphate + D-Xylulose 5-phosphate (R01641, EC 2.2.1.1). Catalysed by transketolase: AD006_00705, AD006_00710, AD006_17020, AD006_20950.
Step 4: D-Xylulose 5-phosphate <=> D-Ribulose 5-phosphate. D-Ribulose 5-phosphate <=> D-Xylulose 5-phosphate (R01529, EC 5.1.3.1). Catalysed by ribulose-phosphate 3-epimerase: AD006_16885, AD006_20960.
Step 5: D-Ribulose 5-phosphate <=> D-Ribose 5-phosphate. D-Ribose 5-phosphate <=> D-Ribulose 5-phosphate (R01056, EC 5.3.1.6). Catalysed by ribose 5-phosphate isomerase B: AD006_03500, AD006_12135, AD006_20995.

[Reaction sequence 8]
Step 1: D-Ribulose 5-phosphate + Formaldehyde <=> D-arabino-Hex-3-ulose 6-phosphate (R05338, EC 4.1.2.43). Catalysed by 3-hexulose-6-phosphate synthase: AD006_20915, AD006_20955.
Step 2: D-arabino-Hex-3-ulose 6-phosphate <=> D-Fructose 6-phosphate (R05339, EC 5.3.1.27). Catalysed by 6-phospho-3-hexuloisomerase: AD006_20945.
Step 3: D-Fructose 6-phosphate <=> D-Fructose 1,6-bisphosphate. ATP + D-Fructose 6-phosphate <=> ADP + D-Fructose 1,6-bisphosphate (R00756, EC 2.7.1.11). Catalysed by 6-phosphofructokinase 1: AD006_07050, AD006_20935.
Step 4: D-Fructose 1,6-bisphosphate <=> D-Glyceraldehyde 3-phosphate. D-Fructose 1,6-bisphosphate <=> Glycerone phosphate + D-Glyceraldehyde 3-phosphate (R01068, EC 4.1.2.13). Catalysed by fructose-bisphosphate aldolase, class I: AD006_20885; fructose-bisphosphate aldolase, class II: AD006_06405.

[Reaction sequence 9]
Step 1: 3-Phospho-D-glycerate <=> 3-Phosphonooxypyruvate. 3-Phospho-D-glycerate + NAD+ <=> 3-Phosphonooxypyruvate + NADH + H+ (R01513, EC 1.1.1.95). Catalysed by D-3-phosphoglycerate dehydrogenase / 2-oxoglutarate reductase: AD006_11640, AD006_19720.
Step 2: 3-Phosphonooxypyruvate <=> O-Phospho-L-serine. O-Phospho-L-serine + 2-Oxoglutarate <=> 3-Phosphonooxypyruvate + L-Glutamate (R04173, EC 2.6.1.52). Catalysed by phosphoserine aminotransferase: AD006_02725.
Step 3: O-Phospho-L-serine => L-Serine. O-Phospho-L-serine + H2O <=> L-Serine + Orthophosphate (R00582, EC 3.1.3.3). Catalysed by phosphoserine phosphatase: AD006_27800.

[Reaction sequence 10]
Step 1: Oxaloacetate + Acetyl-CoA => Citrate. Citrate + CoA <=> Acetyl-CoA + H2O + Oxaloacetate (R00351, EC 2.3.3.1). Catalysed by citrate synthase: AD006_02690, AD006_02705, AD006_08165, AD006_08190, AD006_19620, AD006_27380.
Step 2: Citrate => Isocitrate. Citrate <=> cis-Aconitate + H2O (R01325, EC 4.2.1.3). Catalysed by aconitate hydratase: acnA (AD006_17255). Then: Isocitrate <=> cis-Aconitate + H2O (R01900, EC 4.2.1.3). Catalysed by aconitate hydratase: acnA. Alternatively: Citrate <=> Isocitrate (R01324, EC 4.2.1.3). Catalysed by aconitate hydratase: acnA.
Step 3: Isocitrate => 2-Oxoglutarate. Isocitrate + NADP+ <=> Oxalosuccinate + NADPH + H+ (R01899, EC 1.1.1.42). Catalysed by isocitrate dehydrogenase: AD006_09920. Then: Oxalosuccinate <=> 2-Oxoglutarate + CO2 (R00268, EC 1.1.1.42). Catalysed by isocitrate dehydrogenase: AD006_09920. Alternatively: Isocitrate + NADP+ <=> 2-Oxoglutarate + CO2 + NADPH + H+ (R00267, EC 1.1.1.42). Catalysed by isocitrate dehydrogenase: AD006_09920.

[Reaction sequence 11]
Step 1: L-Glutamate => L-Glutamyl 5-phosphate. ATP + L-Glutamate <=> ADP + L-Glutamyl 5-phosphate (R00239, EC 2.7.2.11). Catalysed by glutamate 5-kinase: AD006_13290.
Step 2: L-Glutamyl 5-phosphate => L-Glutamate 5-semialdehyde. L-Glutamate 5-semialdehyde + Orthophosphate + NADP+ <=> L-Glutamyl 5-phosphate + NADPH + H+ (R03313, EC 1.2.1.41). Catalysed by glutamate-5-semialdehyde dehydrogenase: AD006_00685.
Step 3: L-Glutamate 5-semialdehyde => (S)-1-Pyrroline-5-carboxylate. L-Glutamate 5-semialdehyde <=> (S)-1-Pyrroline-5-carboxylate + H2O (R03314). Non-enzymatic.
Step 4: (S)-1-Pyrroline-5-carboxylate => L-Proline. L-Proline + NADP+ <=> (S)-1-Pyrroline-5-carboxylate + NADPH + H+ (R01251, EC 1.5.1.2). Catalysed by pyrroline-5-carboxylate reductase: AD006_08645.

[Reaction sequence 12]
Step 1: Carbamoyl phosphate + L-Ornithine => L-Citrulline. Carbamoyl phosphate + L-Ornithine <=> Orthophosphate + L-Citrulline (R01398, EC 2.1.3.3). Catalysed by ornithine carbamoyltransferase: AD006_21490.
Step 2: L-Citrulline + L-Aspartate => N-(L-Arginino)succinate. ATP + L-Citrulline + L-Aspartate <=> AMP + Diphosphate + N-(L-Arginino)succinate (R01954, EC 6.3.4.5). Catalysed by argininosuccinate synthase: AD006_09665.
Step 3: N-(L-Arginino)succinate => L-Arginine + Fumarate. N-(L-Arginino)succinate <=> Fumarate + L-Arginine (R01086, EC 4.3.2.1). Catalysed by argininosuccinate lyase: AD006_21485.

[Reaction sequence 13]
Step 1: L-Serine + L-Homocysteine => L-Cystathionine. L-Serine + L-Homocysteine <=> L-Cystathionine + H2O (R01290, EC 4.2.1.22). Catalysed by cystathionine beta-synthase: AD006_01635, AD006_16240.
Step 2: L-Cystathionine => L-Cysteine. L-Cystathionine + H2O <=> L-Cysteine + Ammonia + 2-Oxobutanoate (R01001, EC 4.4.1.1). Catalysed by cystathionine gamma-lyase: AD006_11790.

[Reaction sequence 14 (genes listed for only part of it)]
Step 1: Phosphoenolpyruvate + D-Erythrose 4-phosphate => 2-Dehydro-3-deoxy-D-arabino-heptonate 7-phosphate. Phosphoenolpyruvate + D-Erythrose 4-phosphate + H2O <=> 2-Dehydro-3-deoxy-D-arabino-heptonate 7-phosphate + Orthophosphate (R01826, EC 2.5.1.54). Catalysed by 3-deoxy-7-phosphoheptulonate synthase: AD006_01380, AD006_23355.
Step 2: 2-Dehydro-3-deoxy-D-arabino-heptonate 7-phosphate => 3-Dehydroquinate. 2-Dehydro-3-deoxy-D-arabino-heptonate 7-phosphate <=> 3-Dehydroquinate + Orthophosphate (R03083, EC 4.2.3.4). Catalysed by 3-dehydroquinate synthase: AD006_16740.
Step 3: 3-Dehydroquinate => 3-Dehydroshikimate. 3-Dehydroquinate <=> 3-Dehydroshikimate + H2O (R03084, EC 4.2.1.10). Catalysed by 3-dehydroquinate dehydratase II: AD006_06770, AD006_31355.
Step 4: 3-Dehydroshikimate => Shikimate. Reaction R02413. No gene is listed for this step.
Step 5: Shikimate => Shikimate 3-phosphate. ATP + Shikimate <=> ADP + Shikimate 3-phosphate (R02412, EC 2.7.1.71). Catalysed by shikimate kinase: AD006_16735.
Step 6: Shikimate 3-phosphate => 5-O-(1-Carboxyvinyl)-3-phosphoshikimate. Phosphoenolpyruvate + Shikimate 3-phosphate <=> Orthophosphate + 5-O-(1-Carboxyvinyl)-3-phosphoshikimate (R03460, EC 2.5.1.19). Catalysed by 3-phosphoshikimate 1-carboxyvinyltransferase: AD006_10535.
Step 7: 5-O-(1-Carboxyvinyl)-3-phosphoshikimate => Chorismate. 5-O-(1-Carboxyvinyl)-3-phosphoshikimate <=> Chorismate + Orthophosphate (R01714, EC 4.2.3.5). Catalysed by chorismate synthase: AD006_16730.

[Reaction sequence 15]
Step 1: Chorismate => Anthranilate. Chorismate + Ammonia <=> Anthranilate + Pyruvate + H2O (R00985, EC 4.1.3.27). Catalysed by anthranilate synthase component I: AD006_22930. Alternatively: Chorismate + L-Glutamine <=> Anthranilate + Pyruvate + L-Glutamate (R00986, EC 4.1.3.27). Catalysed by anthranilate synthase component I: AD006_22930.
Step 2: Anthranilate => N-(5-Phospho-D-ribosyl)anthranilate. N-(5-Phospho-D-ribosyl)anthranilate + Diphosphate <=> Anthranilate + 5-Phospho-alpha-D-ribose 1-diphosphate (R01073, EC 2.4.2.18). Catalysed by anthranilate phosphoribosyltransferase: AD006_14805.
Step 3: N-(5-Phospho-D-ribosyl)anthranilate <=> 1-(2-Carboxyphenylamino)-1-deoxy-D-ribulose 5-phosphate (R03509, EC 5.3.1.24). Catalysed by phosphoribosylanthranilate isomerase: AD006_12800; phosphoribosyl isomerase A: AD006_22960.
Step 4: 1-(2-Carboxyphenylamino)-1-deoxy-D-ribulose 5-phosphate => Indoleglycerol phosphate. 1-(2-Carboxyphenylamino)-1-deoxy-D-ribulose 5-phosphate <=> Indoleglycerol phosphate + CO2 + H2O (R03508, EC 4.1.1.48). Catalysed by indole-3-glycerol phosphate synthase: AD006_22920.
Step 5: Indoleglycerol phosphate => L-Tryptophan. L-Serine + Indoleglycerol phosphate <=> L-Tryptophan + D-Glyceraldehyde 3-phosphate + H2O (R02722, EC 4.2.1.20). Catalysed by tryptophan synthase alpha chain: AD006_04230; tryptophan synthase beta chain: AD006_04235; tryptophan synthase beta chain: AD006_16975.

[Reaction sequence 16]
Step 1: Chorismate <=> Prephenate (R01715, EC 5.4.99.5). Catalysed by chorismate mutase: AD006_09825, AD006_28015; chorismate mutase: AD006_21360.
Step 2: Prephenate => Phenylpyruvate. Prephenate <=> Phenylpyruvate + H2O + CO2 (R01373, EC 4.2.1.51, 4.2.1.91). Catalysed by cyclohexadienyl dehydratase: AD006_18580; prephenate dehydratase: AD006_05025.
Step 3: Phenylpyruvate => L-Phenylalanine. L-Phenylalanine + 2-Oxoglutarate <=> Phenylpyruvate + L-Glutamate (R00694, EC 2.6.1.9). Catalysed by histidinol-phosphate aminotransferase: AD006_04595, AD006_22510, AD006_23030.

[Reaction sequence 17]
Step 1: Chorismate => Prephenate. Reaction R01715 (AD006_09825, AD006_28015, AD006_21360), as in step 1 of reaction sequence 16.
Step 2: Prephenate => 3-(4-Hydroxyphenyl)pyruvate. Prephenate + NAD+ <=> 3-(4-Hydroxyphenyl)pyruvate + CO2 + NADH + H+ (R01728, EC 1.3.1.12). Catalysed by prephenate dehydrogenase: AD006_04005.
Step 3: 3-(4-Hydroxyphenyl)pyruvate => L-Tyrosine. L-Tyrosine + 2-Oxoglutarate <=> 3-(4-Hydroxyphenyl)pyruvate + L-Glutamate (R00734, EC 2.6.1.9). Catalysed by histidinol-phosphate aminotransferase: AD006_04595, AD006_22510, AD006_23030.

[Reaction sequence 18 (genes listed for only part of it)]
Step 1: Pyruvate => (R)-2-Methylmalate. Reaction R07399. No gene is listed for this step.
Step 2: (R)-2-Methylmalate => 2-Methylmaleate. (R)-2-Methylmalate <=> 2-Methylmaleate + H2O (R03896, EC 4.2.1.35). Catalysed by 3-isopropylmalate/(R)-2-methylmalate dehydratase large subunit: AD006_11700, AD006_22020; 3-isopropylmalate/(R)-2-methylmalate dehydratase small subunit: AD006_11705, AD006_22015.
Step 3: 2-Methylmaleate => D-erythro-3-Methylmalate. 2-Methylmaleate + H2O <=> D-erythro-3-Methylmalate (R03898, EC 4.2.1.35). Catalysed by 3-isopropylmalate/(R)-2-methylmalate dehydratase large subunit: AD006_11700, AD006_22020; 3-isopropylmalate/(R)-2-methylmalate dehydratase small subunit: AD006_11705, AD006_22015.
Step 4: D-erythro-3-Methylmalate => 2-Oxobutanoate. 2-Oxobutanoate + CO2 + NADH + H+ <=> D-erythro-3-Methylmalate + NAD+ (R00994, EC 1.1.1.85). Catalysed by 3-isopropylmalate dehydrogenase: AD006_11650.

[Further reactions]
L-Threonine => 2-Oxobutanoate. L-Threonine <=> 2-Oxobutanoate + Ammonia (R00996, EC 4.3.1.19). Catalysed by threonine dehydratase: AD006_01620, AD006_10275.
L-Methionine => S-Adenosyl-L-methionine. Orthophosphate + Diphosphate + S-Adenosyl-L-methionine <=> ATP + L-Methionine + H2O (R00177, EC 2.5.1.6). Catalysed by S-adenosylmethionine synthetase: AD006_16860.
O-Phospho-L-homoserine => L-Threonine. O-Phospho-L-homoserine + H2O <=> L-Threonine + Orthophosphate (R01466, EC 4.2.3.1). Catalysed by threonine synthase: AD006_10855, AD006_13630.
L-Arogenate => L-Phenylalanine. L-Arogenate <=> L-Phenylalanine + H2O + CO2 (R00691, EC 4.2.1.51, 4.2.1.91). Catalysed by cyclohexadienyl dehydratase: AD006_18580; prephenate dehydratase: AD006_05025.
O-Acetyl-L-serine + Hydrogen sulfide => L-Cysteine. O-Acetyl-L-serine + Hydrogen sulfide <=> L-Cysteine + Acetate (R00897, EC 2.5.1.47). Catalysed by cysteine synthase: AD006_27505.
D-Ribose 5-phosphate => 5-Phospho-alpha-D-ribose 1-diphosphate. ATP + D-Ribose 5-phosphate <=> AMP + 5-Phospho-alpha-D-ribose 1-diphosphate (R01049, EC 2.7.6.1). Catalysed by ribose-phosphate pyrophosphokinase: AD006_01935.
L-Aspartate 4-semialdehyde => L-2,4-Diaminobutanoate. L-Glutamate + L-Aspartate 4-semialdehyde <=> 2-Oxoglutarate + L-2,4-Diaminobutanoate (R06977, EC 2.6.1.76). Catalysed by diaminobutyrate-2-oxoglutarate transaminase: AD006_07705.
Pyruvate => Oxaloacetate. ATP + Pyruvate + HCO3- <=> ADP + Orthophosphate + Oxaloacetate (R00344, EC 6.4.1.1). Catalysed by pyruvate carboxylase: AD006_00265, AD006_26405.
3-Methyl-2-oxobutanoic acid => alpha-Isopropylmalate. alpha-Isopropylmalate + CoA <=> Acetyl-CoA + 3-Methyl-2-oxobutanoic acid + H2O (R01213, EC 2.3.3.13). Catalysed by 2-isopropylmalate synthase: AD006_03850.
alpha-Isopropylmalate => (2R,3S)-3-Isopropylmalate. (2R,3S)-3-Isopropylmalate <=> alpha-Isopropylmalate (R10170, EC 4.2.1.33). Catalysed by 3-isopropylmalate/(R)-2-methylmalate dehydratase large subunit: AD006_11700, AD006_22020; 3-isopropylmalate/(R)-2-methylmalate dehydratase small subunit: AD006_11705, AD006_22015.
(2R,3S)-3-Isopropylmalate => 4-Methyl-2-oxopentanoate. (2R,3S)-3-Isopropylmalate + NAD+ <=> 4-Methyl-2-oxopentanoate + CO2 + NADH + H+ (R10052, EC 1.1.1.85). Catalysed by 3-isopropylmalate dehydrogenase: AD006_11650.
L-Aspartate => L-Asparagine. ATP + L-Aspartate + L-Glutamine + H2O <=> AMP + Diphosphate + L-Asparagine + L-Glutamate (R00578, EC 6.3.5.4). Catalysed by asparagine synthase (glutamine-hydrolysing): AD006_14970, AD006_19865, AD006_27270.
L-Glutamate => L-Glutamine. ATP + L-Glutamate + Ammonia <=> ADP + Orthophosphate + L-Glutamine (R00253, EC 6.3.1.2). Catalysed by glutamine synthetase: AD006_23415, AD006_23465.
L-Glutamine => L-Glutamate. 2 L-Glutamate + NADP+ <=> L-Glutamine + 2-Oxoglutarate + NADPH + H+ (R00114, EC 1.4.1.13). Catalysed by glutamate synthase (NADPH) large chain: AD006_12405, AD006_13050; glutamate synthase (NADPH) small chain: gltD (AD006_13045).
L-Threonine <=> Glycine. L-Threonine <=> Glycine + Acetaldehyde (R00751, EC 4.1.2.48). Catalysed by threonine aldolase: AD006_03550.
Glycine <=> L-Serine. 5,10-Methylenetetrahydrofolate + Glycine + H2O <=> Tetrahydrofolate + L-Serine (R00945, EC 2.1.2.1). Catalysed by glycine hydroxymethyltransferase: AD006_10890, AD006_27730.
L-Serine => Pyruvate. L-Serine <=> Pyruvate + Ammonia (R00220, EC 4.3.1.17, 4.3.1.19). Catalysed by L-serine dehydratase: AD006_27755; threonine dehydratase: AD006_01620, AD006_10275.
(S)-1-Pyrroline-5-carboxylate => L-Proline. L-Proline + NAD+ <=> (S)-1-Pyrroline-5-carboxylate + NADH + H+ (R01248, EC 1.5.1.2). Catalysed by pyrroline-5-carboxylate reductase: AD006_08645.
O-Phospho-L-serine => L-Cysteine. O-Phospho-L-serine + Hydrogen sulfide <=> L-Cysteine + Orthophosphate (R07274, EC 2.5.1.47). Catalysed by cysteine synthase: AD006_27505.
L-Histidinol => L-Histidine. L-Histidinol + 2 NAD+ + H2O <=> L-Histidine + 2 NADH + 2 H+ (R01158, EC 1.1.1.23). Catalysed by histidinol dehydrogenase: AD006_23035.
L-Leucine <=> 4-Methyl-2-oxopentanoate. L-Leucine + 2-Oxoglutarate <=> 4-Methyl-2-oxopentanoate + L-Glutamate (R01090, EC 2.6.1.42). Catalysed by branched-chain amino acid aminotransferase: AD006_14935.

The pathway described above: Biosynthesis of amino acids - Pseudonocardia sp. EC080610-09
KEGG pathway pseq01230
Class: Pathway map

This map presents a modular architecture of the biosynthesis pathways of twenty amino acids, which may be viewed as consisting of the core part and its extensions. The core part is the KEGG module for conversion of three-carbon compounds from glyceraldehyde-3P to pyruvate, together with the pathways around serine and glycine. This KEGG module is the most conserved one in the KEGG MODULE database and is found in almost all the completely sequenced genomes. The extensions are the pathways containing the reaction modules RM001, RM033, RM032, and RM002 for biosynthesis of branched-chain amino acids (left) and basic amino acids (bottom), and the pathways for biosynthesis of histidine and aromatic amino acids (top right). It is interesting to note that the so-called essential amino acids that cannot be synthesized in human and other organisms generally appear in these extensions. Furthermore, the bottom extension of basic amino acids appears to be most divergent containing multiple pathways for lysine biosynthesis and multiple gene sets for arginine biosynthesis.

[Modules complete in this genome]
Valine/isoleucine biosynthesis, pyruvate => valine / 2-oxobutanoate => isoleucine (M00019)
Serine biosynthesis, glycerate-3P => serine (M00020)
Histidine biosynthesis, PRPP => histidine (M00026)
Ornithine biosynthesis, glutamate => ornithine (M00028)
Ectoine biosynthesis, aspartate => ectoine (M00033)
Cysteine biosynthesis, homocysteine + serine => cysteine (M00338)
Formaldehyde assimilation, ribulose monophosphate pathway (M00345)
Citrate cycle, first carbon oxidation, oxaloacetate => 2-oxoglutarate (M00010)
Glycolysis, core module involving three-carbon compounds (M00002)
PRPP biosynthesis, ribose-5P => PRPP (M00005)
Pentose phosphate pathway, non-oxidative phase, fructose-6P => ribose-5P (M00007)
Proline biosynthesis, glutamate => proline (M00015)
Lysine biosynthesis, succinyl-DAP pathway, aspartate => lysine (M00016)
Methionine biosynthesis, aspartate => homoserine => methionine (M00017)
Threonine biosynthesis, aspartate => homoserine => threonine (M00018)
Isoleucine biosynthesis, threonine => 2-oxobutanoate => isoleucine (M00570)
Leucine biosynthesis, 2-oxoisovalerate => 2-oxoisocaproate (M00432)
Arginine biosynthesis, ornithine => arginine (M00844)
